Glycerophospholipid metabolism in an organism or community that the file does not name
Subsystem of 1121114.32.PATRIC.KEGGprot.bhi (csbl/cdifficile_diet_interactions), a genome-scale metabolic model of an organism or community that the file does not name. It holds 14 reactions and 29 genes.
The model file names no subsystems; reactions are grouped by the subsystem or pathway that their identifiers have in BiGG, VMH, KEGG or MetaCyc, so a group may be only a fragment of its pathway.
The model names genes by KEGG entries, such as anr:Ana3638_18280. These are probably homologs, not this organism's own genes.

reaction | equation | compartment | EC | gene rule | PMID
rxn07267_c: cardiolipin synthase | 2 Phosphatidylglycerol <-> Cardiolipin + Glycerol | cytosol | 2.7.8.- | anr:Ana3638_18280 or xph:XppCFBP6546_13635 or dor:Desor_2806 or caba:SBC2_45820 or bpro:PMF13cell1_04854 or bpro:PMF13cell1_04233 | -
rxn06081_c: Cdp-Diacylglycerol:Phosphatidylglycerol 3-Phosphatidyltransferase | CDP-diacylglycerol + Phosphatidylglycerol <-> Cardiolipin + CMP + H+ | cytosol | 2.7.8.- | bpro:PMF13cell1_03668 or bpro:PMF13cell1_05160 | -
rxn06043_c: CTP:phosphatidate cytidyltransferase | CTP + 1,2-diacyl-sn-glycerol 3-phosphate <-> CDP-diacylglycerol + PPi | cytosol | 2.7.7.41 | spib:G8759_14440 or bpro:PMF13cell1_04512 | -
rxn06045_c: CDPdiacylglycerol:sn-glycerol-3-phosphate 3-phosphatidyltransferase | Glycerol-3-phosphate + CDP-diacylglycerol <-> Phosphatidylglycerophosphate + CMP + H+ | cytosol | 2.7.8.5 | bpro:PMF13cell1_03733 | -
rxn29959_c: Glycerophosphodiester phosphodiesterase (Glycerophosphoethanolamine) | Glycerophosphoethanolamine + H2O -> H+ + Glycerol-3-phosphate + Aminoethanol | cytosol | 3.1.4.2, 3.1.4.46 | pow:IJ21_26870 or bpro:PMF13cell1_04057 or cdiv:CPM_0518 or bpro:PMF13cell1_04760 or bpro:PMF13cell1_04834 | -
rxn28327_c: RXN-6841 | Glycerol-3-phosphate + FAD <-> Glycerone-phosphate + FADH2 | cytosol | 1.1.5.3, 1.1.99.5 | bpro:PMF13cell1_03119 | -
rxn37873_c: 1.1.1.8-RXN | NAD + Glycerol-3-phosphate <-> NADH + H+ + Glycerone-phosphate | cytosol | 1.1.1.8, 1.1.1.94 | bpro:PMF13cell1_04296 or lcj:NCTC11976_01318 | -
rxn31786_c: Glycerol-3-Phosphate Dehydrogenase (Nad(P)+)-(Nadp) | NADP + Glycerol-3-phosphate <-> NADPH + H+ + Glycerone-phosphate | cytosol | 1.1.1.94 | bpro:PMF13cell1_04296 or lcj:NCTC11976_01318 | -
rxn15545_c: Sn-Glycerol-1-Phosphate:Nad 2-Oxidoreductase | DL-Glyceryl 1-phosphate + NAD <-> NADH + H+ + Glycerone-phosphate | cytosol | 1.1.1.261 | bpro:PMF13cell1_03987 | -
rxn15546_c: Sn-Glycerol-1-Phosphate:Nadp 2-Oxidoreductase | NADP + DL-Glyceryl 1-phosphate <-> NADPH + H+ + Glycerone-phosphate | cytosol | 1.1.1.261 | bpro:PMF13cell1_03987 | -
rxn00621_c: CTP:sn-glycerol-3-phosphate cytidylyltransferase | CTP + Glycerol-3-phosphate <-> CDPglycerol + PPi | cytosol | 2.7.7.39 | - | -
rxn00539_c: Ethanolamine Ammonia-Lyase (Acetaldehyde-Forming) | Aminoethanol -> NH3 + Acetaldehyde | cytosol | 4.3.1.7 | bpro:PMF13cell1_04119 or bpro:PMF13cell1_04120 or bpro:PMF13cell1_04118 | -
rxn33398_c: Sn-Glycero-3-Phosphocholine Glycerophosphohydrolase | Glycerophosphocholine + H2O -> Choline + H+ + Glycerol-3-phosphate | cytosol | 3.1.4.2, 3.1.4.46 | pow:IJ21_26870 or bpro:PMF13cell1_04057 or cdiv:CPM_0518 or bpro:PMF13cell1_04760 or bpro:PMF13cell1_04834 | -
rxn06090_c: Phsophatidyl-L-serine carboxy-lyase | ps_BS + H+ <-> Phosphatidylethanolamine + CO2 | cytosol | 4.1.1.65 | lbl:LBL_1850 or bpro:PMF13cell1_04800 or lst:LSS_02669 or lis:LIL_11488 or lmay:DPV73_12325 or lil:LA_2616 | -